One subsystem of AGORA2 Helicobacter pylori Hp P 3, a genome-scale metabolic model of Helicobacter pylori Hp P 3, version 2.01: 35 reactions and 26 genes.
Reactions are grouped by the subsystem they have in other AGORA2 strains.

reaction | equation | compartment | EC | gene rule | PMID
R07384 | CMP + 2 proton + Plasmenylethanolamine <=> 1-Alkenyl-2-acylglycerol + CDP-ethanolamine(1-) | cytoplasm | - | WP_000967165.1 or AYS23_RS03215 | -
Ethanolamine ammonia-lyase | Ethanolamine => Acetaldehyde + Ammonium | cytoplasm | 4.3.1.7 | AYS23_RS05860 or WP_000893821.1 | -
glucosamine-1-phosphate N-acetyltransferase | Acetyl-CoA + D-Glucosamine 1-phosphate => N-Acetyl-D-glucosamine 1-phosphate + Coenzyme A + proton | cytoplasm | 2.3.1.157 | 992074.3.849_5_4.peg | -
glutamine synthetase (uaaAgld) | ATP + Ammonium + Undecaprenyl-diphospho-N-acetylmuramoyl-(N-acetylglucosamine)-L-alanyl-D-glutamyl-L-lysyl-D-alanyl-D-alanine => ADP + proton + hydrogenphosphate + Undecaprenyl-diphospho-N-acetylmuramoyl-(N-acetylglucosamine)-L-alanyl-D-glutaminyl-L-lysyl-D-alanyl-D-alanine | cytoplasm | 6.3.1.2 | AYS23_RS03305 | -
Hexadecanoyl(palmitoyl)-glycerol-3-phosphate O-acyltransferase | Glycerol 3-phosphate + fa6coa,Iso-C16:0 CoA Isohexadecanoyl-CoA <=> 1-hexadecanoyl-sn-glycerol 3-phosphate + Coenzyme A | cytoplasm | - | WP_001874782.1 or (AYS23_RS01410 and AYS23_RS07705) | -
phosphoglucosamine mutase | D-Glucosamine 1-phosphate <=> D-Glucosamine 6-phosphate | cytoplasm | 5.4.2.10 | 992074.3.1397_3.peg or 992074.3.162_3.peg | -
Stearoyl-glycerol-3-phosphate O-acyltransferase | Glycerol 3-phosphate + Stearoyl-CoA (n-C18:0CoA) => 1-octadecanoyl-sn-glycerol 3-phosphate + Coenzyme A | cytoplasm | - | WP_001874782.1 or (AYS23_RS07705 and AYS23_RS01410) | -
Tetradecanoyl-CoA(myristoyl)-glycerol-3-phosphate O-acyltransferase | Glycerol 3-phosphate + Tetradecanoyl-CoA (n-C14:0CoA) <=> 1-tetradecanoyl-sn-glycerol 3-phosphate + Coenzyme A | cytoplasm | - | WP_001874782.1 or (AYS23_RS01410 and AYS23_RS07705) | -
DTDP-4-Dehydrorhamnose 3, 5-Epimerase | dTDP-4-dehydro-6-deoxy-alpha-D-glucose(2-) => dTDP-4-dehydro-6-deoxy-L-mannose(2-) | cytoplasm | 5.1.3.13 | - | -
myristoyl-lipoteichoic acid synthesis (n=24), linked, N-acetylglucosamine substituted | Myristoyllipoteichoic acid (n=24), linked, unsubstituted + 24 UDP-N-acetyl-alpha-D-glucosamine(2-) <=> 24 proton + Myristoyllipoteichoic acid (n=24), linked, N-acetyl-D-glucosamine + 24 UDP | cytoplasm | 2.7.8.- | AYS23_RS00335 | -
palmitoyl-lipoteichoic acid synthesis (n=24), linked, N-acetylglucosamine substituted | Palmitoyllipoteichoic acid (n=24), linked, unsubstituted + 24 UDP-N-acetyl-alpha-D-glucosamine(2-) <=> 24 proton + Palmitoyllipoteichoic acid (n=24), linked, N-acetyl-D-glucosamine + 24 UDP | cytoplasm | 2.7.8.- | AYS23_RS00335 | -
stearoyl-lipoteichoic acid synthesis (n=24), linked, N-acetylglucosamine substituted | Stearoyllipoteichoic acid (n=24), linked, unsubstituted + 24 UDP-N-acetyl-alpha-D-glucosamine(2-) <=> 24 proton + Stearoyllipoteichoic acid (n=24), linked, N-acetyl-D-glucosamine + 24 UDP | cytoplasm | 2.7.8.- | AYS23_RS00335 | -
anteisopentadecanoyl-lipoteichoic acid synthesis (n=24), linked, N-acetylglucosamine substituted | Anteisopentadecanoyllipoteichoic acid (n=24), linked, unsubstituted + 24 UDP-N-acetyl-alpha-D-glucosamine(2-) <=> Anteisopentadecanoyllipoteichoic acid (n=24), linked, N-acetyl-D-glucosamine + 24 proton + 24 UDP | cytoplasm | 2.7.8.- | AYS23_RS00335 | -
anteisoheptadecanoyl-lipoteichoic acid synthesis (n=24), linked, N-acetylglucosamine substituted | Anteisoheptadecanoyllipoteichoic acid (n=24), linked, unsubstituted + 24 UDP-N-acetyl-alpha-D-glucosamine(2-) <=> Anteisoheptadecanoyllipoteichoic acid (n=24), linked, N-acetyl-D-glucosamine + 24 proton + 24 UDP | cytoplasm | 2.7.8.- | AYS23_RS00335 | -
isotetradecanoyl-lipoteichoic acid synthesis (n=24), linked, N-acetylglucosamine substituted | Isotetradecanoyllipoteichoic acid (n=24), linked, unsubstituted + 24 UDP-N-acetyl-alpha-D-glucosamine(2-) <=> 24 proton + Isotetradecanoyllipoteichoic acid (n=24), linked, N-acetyl-D-glucosamine + 24 UDP | cytoplasm | 2.7.8.- | AYS23_RS00335 | -
isopentadecanoyl-lipoteichoic acid synthesis (n=24), linked, N-acetylglucosamine substituted | Isopentadecanoyllipoteichoic acid (n=24), linked, unsubstituted + 24 UDP-N-acetyl-alpha-D-glucosamine(2-) <=> 24 proton + Isopentadecanoyllipoteichoic acid (n=24), linked, N-acetyl-D-glucosamine + 24 UDP | cytoplasm | 2.7.8.- | AYS23_RS00335 | -
isohexadecanoyl-lipoteichoic acid synthesis (n=24), linked, N-acetylglucosamine substituted | Isohexadecanoyllipoteichoic acid (n=24), linked, unsubstituted + 24 UDP-N-acetyl-alpha-D-glucosamine(2-) <=> 24 proton + Isohexadecanoyllipoteichoic acid (n=24), linked, N-acetyl-D-glucosamine + 24 UDP | cytoplasm | 2.7.8.- | AYS23_RS00335 | -
isoheptadecanoyl-lipoteichoic acid synthesis (n=24), linked, N-acetylglucosamine substituted | Isoheptadecanoyllipoteichoic acid (n=24), linked, unsubstituted + 24 UDP-N-acetyl-alpha-D-glucosamine(2-) <=> 24 proton + Isoheptadecanoyllipoteichoic acid (n=24), linked, N-acetyl-D-glucosamine + 24 UDP | cytoplasm | 2.7.8.- | AYS23_RS00335 | -
UDP-N-acetylenolpyruvoylglucosamine reductase | proton + Nicotinamide adenine dinucleotide phosphate - reduced + UDP-N-acetyl-3-O-(1-carboxyvinyl)-D-glucosamine => Nicotinamide adenine dinucleotide phosphate + UDP-N-acetylmuramate | cytoplasm | 1.1.1.158 | WP_000890980.1 or AYS23_RS07250 | -
UDP-N-acetylmuramoyl-L-alanine synthetase | L-alanine + ATP + UDP-N-acetylmuramate => ADP + proton + hydrogenphosphate + UDP-N-acetylmuramoyl-L-alanine | cytoplasm | 6.3.2.8 | AYS23_RS03860 or WP_000897529.1 | -
UDP-N-acetylmuramoyl-L-alanyl-D-glutamate synthetase | ATP + D-Glutamate + UDP-N-acetylmuramoyl-L-alanine => ADP + proton + hydrogenphosphate + UDP-N-acetylmuramoyl-L-alanyl-D-glutamate | cytoplasm | 6.3.2.9 | WP_000703478.1 or AYS23_RS03220 | -
UDP-N-acetylmuramoyl-L-alanyl-D-glutamate:L-lysine ligase | ATP + L-lysine + UDP-N-acetylmuramoyl-L-alanyl-D-glutamate <=> ADP + proton + hydrogenphosphate + UDP-N-acetylmuramoyl-L-alanyl-alpha-D-glutamyl-L-lysine | cytoplasm | - | WP_000816553.1 or AYS23_RS04545 | -
UDP-N-acetylmuramoyl-L-alanyl-D-glutamyl-meso-2,6-diaminopimelate synthetase | meso-2,6-Diaminoheptanedioate + ATP + UDP-N-acetylmuramoyl-L-alanyl-D-glutamate => ADP + proton + hydrogenphosphate + UDP-N-acetylmuramoyl-L-alanyl-D-gamma-glutamyl-meso-2,6-diaminopimelate | cytoplasm | 6.3.2.13 | AYS23_RS07635 | -
UDP-N-acetylmuramoyl-L-alanyl-D-glutamyl-meso-2,6-diaminopimeloyl-D-alanyl-D-alanine synthetase | D-Alanyl-D-alanine + ATP + UDP-N-acetylmuramoyl-L-alanyl-D-gamma-glutamyl-meso-2,6-diaminopimelate => ADP + proton + hydrogenphosphate + UDP-N-acetylmuramoyl-L-alanyl-D-glutamyl-meso-2,6-diaminopimeloyl-D-alanyl-D-alanine | cytoplasm | 6.3.2.15 | - | -
phospho-N-acetylmuramoyl-pentapeptide-transferase (meso-2,6-diaminopimelate) | Undecaprenyl phosphate + UDP-N-acetylmuramoyl-L-alanyl-D-glutamyl-meso-2,6-diaminopimeloyl-D-alanyl-D-alanine => Undecaprenyl-diphospho-N-acetylmuramoyl-L-alanyl-D-glutamyl-meso-2,6-diaminopimeloyl-D-alanyl-D-alanine + UMP | cytoplasm | 2.7.8.13 | AYS23_RS03215 or WP_000967165.1 | -
UDP-N-acetylglucosamine-N-acetylmuramyl-(pentapeptide)pyrophosphoryl-undecaprenol N-acetylglucosamine transferase | UDP-N-acetyl-alpha-D-glucosamine(2-) + Undecaprenyl-diphospho-N-acetylmuramoyl-L-alanyl-D-glutamyl-meso-2,6-diaminopimeloyl-D-alanyl-D-alanine => proton + Undecaprenyl-diphospho-N-acetylmuramoyl-(N-acetylglucosamine)-L-ala-D-glu-meso-2,6-diaminopimeloyl-D-ala-D-ala + UDP | cytoplasm | 2.4.1.227 | WP_000666666.1 or AYS23_RS06095 | -
glutamine synthetase (uaagmda) | ATP + Ammonium + Undecaprenyl-diphospho-N-acetylmuramoyl-(N-acetylglucosamine)-L-ala-D-glu-meso-2,6-diaminopimeloyl-D-ala-D-ala => ADP + proton + hydrogenphosphate + Undecaprenyl-diphospho-N-acetylmuramoyl-(N-acetylglucosamine)-L-alanyl-D-glutaminyl-meso-2,6-diaminopimeloyl-D-alanyl-D-alanine | cytoplasm | 6.3.1.2 | AYS23_RS03305 | -
Peptidoglycan subunit synthesis | Peptidoglycan polymer (n-1 subunits) + proton + Undecaprenyl-diphospho-N-acetylmuramoyl-(N-acetylglucosamine)-L-ala-D-glu-meso-2,6-diaminopimeloyl-D-ala-D-ala => Peptidoglycan polymer (n subunits) + Carbon dioxide + Undecaprenyl diphosphate | cytoplasm | - | AYS23_RS03735 | -
undecaprenyl-diphosphatase | Water + Undecaprenyl diphosphate => proton + hydrogenphosphate + Undecaprenyl phosphate | cytoplasm | 3.6.1.27 | - | -
UDP-N-acetylglucosamine:undecaprenylphosphate N-acetylglucosamine -1-phosphate transferase | UDP-N-acetyl-alpha-D-glucosamine(2-) + Undecaprenyl phosphate => UMP + Undecaprenyl diphospho N-acetyl-glucosamine | cytoplasm | 2.7.8.33 | AYS23_RS00335 | -
phospho-N-acetylmuramoyl-pentapeptide-transferase (gamma-glutamate) | UDP-N-acetylmuramoyl-L-alanyl-gamma-D-glutamyl-L-lysyl-D-alanyl-D-alanine + Undecaprenyl phosphate => Undecaprenyl-diphospho-N-acetylmuramoyl-L-alanyl-gamma-D-glutamyl-L-lysyl-D-alanyl-D-alanine + UMP | cytoplasm | 2.7.8.13 | AYS23_RS03215 or WP_000967165.1 | -
UDP-N-acetylglucosamine-N-acetylmuramyl-(pentapeptide)pyrophosphoryl-undecaprenol N-acetylglucosamine transferase | Undecaprenyl-diphospho-N-acetylmuramoyl-L-alanyl-gamma-D-glutamyl-L-lysyl-D-alanyl-D-alanine + UDP-N-acetyl-alpha-D-glucosamine(2-) => proton + Undecaprenyl-diphospho-N-acetylmuramoyl-(N-acetylglucosamine)-L-alanyl-gamma-D-glutamyl-L-lysyl-D-alanyl-D-alanine + UDP | cytoplasm | 2.4.1.227 | WP_000666666.1 or AYS23_RS06095 | -
glutamine synthetase (uaaGgla) | ATP + Ammonium + Undecaprenyl-diphospho-N-acetylmuramoyl-(N-acetylglucosamine)-L-alanyl-gamma-D-glutamyl-L-lysyl-D-alanyl-D-alanine => ADP + proton + hydrogenphosphate + Undecaprenyl-diphospho-N-acetylmuramoyl-(N-acetylglucosamine)-L-alanyl-D-isoglutaminyl-L-lysyl-D-alanyl-D-alanine | cytoplasm | 6.3.1.2 | AYS23_RS03305 | -
Undecaprenyl diphosphate synthase | Farnesyl diphosphate + 8 Isopentenyl diphosphate => 8 Diphosphate + Undecaprenyl diphosphate | cytoplasm | 2.5.1.31 | AYS23_RS06440 | -
URFGTT | 2-Octaprenyl-6-methoxy-1,4-benzoquinone + S-Adenosyl-L-methionine => 2-Octaprenyl-3-methyl-6-methoxy-1,4-benzoquinone + S-Adenosyl-L-homocysteine + proton | cytoplasm | 2.1.1.- | 992074.3.1569_13.peg | -

Subsystem: Cell wall biosynthesis